Riboflavin metabolism in Lachnoanaerobaculum saburreum 2 (metagenomic species pangenome msp_1788)
Subsystem of Gut microbiome atlas model msp_1788, a genome-scale metabolic model of Lachnoanaerobaculum saburreum 2 (metagenomic species pangenome msp_1788). It holds 4 reactions.
The model file names no subsystems; reactions are grouped by the subsystem or pathway that their identifiers have in BiGG, VMH, KEGG or MetaCyc, so a group may be only a fragment of its pathway.

reaction | equation | compartment | EC | gene rule | PMID
rxn05039: pyrimidine phosphatase | H2O + 5-Amino-6--5-phosphoribitylaminouracil → Phosphate + H+ + 4--1-D-Ribitylamino-5-aminouracil | cytosol | 3.1.3.- | - | -
rxn00122: ATP:FMN adenylyltransferase | ATP + FMN → PPi + FAD | cytosol | 2.7.7.2 | - | -
rxn00391: Riboflavin-5-phosphate phosphohydrolase (acid optimum) | H2O + FMN → Phosphate + H+ + Riboflavin | cytosol | 3.1.3.2 | - | -
rxn00392: ATP:riboflavin 5'-phosphotransferase | ATP + Riboflavin → ADP + FMN | cytosol | 2.7.1.26 | - | -